1196191.3 (emmamglass/PATHGENN): Phenylalanine, tyrosine and tryptophan biosynthesis
Organism: Listeria monocytogenes serotype 1/2a str. 10-1321
19 reactions and 29 genes.
The model file names no subsystems; reactions are grouped by the subsystem or pathway that their identifiers have in BiGG, VMH, KEGG or MetaCyc, so a group may be only a fragment of its pathway.
Identifiers like mmes:MMSR116_04655 are KEGG genes, often of other species, which seem to stand in for this genome's matching genes.

reaction | equation | compartment | EC | gene rule | PMID
L-Arogenate hydro-lyase (decarboxylating) | Pretyrosine + H+ → L-Phenylalanine + H2O + CO2 | cytosol | 4.2.1.51, 4.2.1.91 | mmes:MMSR116_04655 or spt:SPA1000 or ror:RORB6_24320 or haa:A5892_18630 or lmr:LMR479A_1629 | -
ATP:shikimate 3-phosphotransferase | Shikimate + ATP ⇌ ADP + H+ + 3-phosphoshikimate | cytosol | 2.7.1.71 | lmn:LM5578_1949 | -
3-Phosphoshikimate 1-Carboxyvinyltransferase | Phosphoenolpyruvate + 3-phosphoshikimate → 5-O--1-Carboxyvinyl-3-phosphoshikimate + Phosphate | cytosol | 2.5.1.19 | lmom:IJ09_00215 or emg:BBD33_02220 | -
Chorismate Synthase | 5-O--1-Carboxyvinyl-3-phosphoshikimate → Phosphate + Chorismate | cytosol | 4.2.3.5 | lmo:lmo1928 | -
ANS | L-Glutamine + Chorismate → Anthranilate + Pyruvate + L-Glutamate + H+ | cytosol | 4.1.3.27 | lmn:LM5578_1779 or lmn:LM5578_0110 or lmn:LM5578_1780 or sen:SACE_5354 | -
ANPRT | Anthranilate + PRPP → N-5-phosphoribosyl-anthranilate + PPi + H+ | cytosol | 2.4.2.18 | daa:AKL17_1428 or lmn:LM5578_1778 | -
Pra Isomerase | N-5-phosphoribosyl-anthranilate ⇌ 1-(2-carboxyphenylamino)-1-deoxyribulose 5-phosphate | cytosol | 5.3.1.24 | lmo:lmo1629 | -
1-(2-Carboxyphenylamino)-1-deoxy-D-ribulose-5-phosphate | 1-(2-carboxyphenylamino)-1-deoxyribulose 5-phosphate + H+ → H2O + CO2 + Indoleglycerol phosphate | cytosol | 4.1.1.48 | lmn:LM5578_1777 | -
(1S,2R)-1-C-(Indol-3-Yl)Glycerol 3-Phosphate D-Glyceraldehyde-3-Phosphate-Lyase | Indoleglycerol phosphate ⇌ indol + Glyceraldehyde3-phosphate | cytosol | 4.1.2.8, 4.2.1.20 | lmo:lmo1627 or lmo:lmo1628 | -
L-Serine hydro-lyase (adding indoleglycerol-phosphate) | L-Serine + indol → L-Tryptophan + H2O | cytosol | 4.2.1.122, 4.2.1.20 | lmo:lmo1627 or lmo:lmo1628 | -
Chorismate Pyruvate-Lyase (Amino-Accepting; Anthranilate-Forming) | NH3 + Chorismate → H2O + Pyruvate + H+ + Anthranilate | cytosol | 4.1.3.27 | lmn:LM5578_1779 or lmn:LM5578_0110 or lmn:LM5578_1780 or sen:SACE_5354 | -
Chorismate Mutase | Chorismate → Prephenate | cytosol | 5.4.99.5 | lmo:lmo1600 or lmo:lmo1926 | -
Prephenate Dehydratase | Prephenate + H+ → Phenylpyruvate + H2O + CO2 | cytosol | 4.2.1.51, 4.2.1.91 | mmes:MMSR116_04655 or spt:SPA1000 or ror:RORB6_24320 or haa:A5892_18630 or lmr:LMR479A_1629 | -
Prephenate Dehydrogenase | NAD + Prephenate → p-hydroxyphenylpyruvate + NADH + CO2 | cytosol | 1.3.1.12 | lmn:LM5578_2125 | -
L-arogenate:2-oxoglutarate aminotransferase | Oxaloacetate + Pretyrosine ⇌ L-Aspartate + Prephenate | cytosol | 2.6.1.57, 2.6.1.78 | mdv:C5Q96_00430 | -
Shikimate 5-Dehydrogenase | NADP + Shikimate ⇌ NADPH + H+ + 3-Dehydroshikimate | cytosol | 1.1.1.25, 1.1.1.282 | puv:PUV_21100 or lmo:lmo1490 or lmo:lmo0490 or lmn:LM5578_2439 | -
3-DEHYDROQUINATE-DEHYDRATASE-RXN | 5-Dehydroquinate ⇌ 3-Dehydroshikimate + H2O | cytosol | 4.2.1.10 | lmo:lmo0491 or puv:PUV_21100 | -
Dahpsyn-Rxn.N | H2O + Phosphoenolpyruvate + D-Erythrose4-phosphate → Phosphate + DAHP | cytosol | 2.5.1.54, 4.1.2.15 | lmo:lmo1600 | -
3-Dehydroquinate-Synthase-Rxn.D | DAHP → 5-Dehydroquinate + Phosphate | cytosol | 4.2.3.4 | lmn:LM5578_2128 | -

Genes: lmom:IJ09_00215, emg:BBD33_02220, mmes:MMSR116_04655, spt:SPA1000, ror:RORB6_24320, haa:A5892_18630, lmr:LMR479A_1629, lmn:LM5578_2125, lmn:LM5578_2128, lmo:lmo0491, puv:PUV_21100, lmn:LM5578_1949, lmn:LM5578_1779, lmn:LM5578_0110, lmn:LM5578_1780, sen:SACE_5354, mdv:C5Q96_00430, lmo:lmo1490, lmo:lmo0490, lmn:LM5578_2439, lmo:lmo1600, lmo:lmo1926, lmo:lmo1627, lmo:lmo1628, daa:AKL17_1428, lmn:LM5578_1778, lmo:lmo1928, lmn:LM5578_1777, lmo:lmo1629